435590.9.PATRIC.KEGGprot.bhi (csbl/cdifficile_diet_interactions): Pyrimidine metabolism
Organism: an organism or community that the file does not name
60 reactions and 48 genes.
The model file names no subsystems; reactions are grouped by the subsystem or pathway that their identifiers have in BiGG, VMH, KEGG or MetaCyc, so a group may be only a fragment of its pathway.
The model names genes by KEGG entries, such as bvu:BVU_0410. These are probably homologs, not this organism's own genes.

reaction | equation | compartment | EC | gene rule | PMID
CARBPSYN-RXN | H2CO3 + H2O + 2 ATP + L-Glutamine -> Carbamoylphosphate + 2 ADP + Phosphate + L-Glutamate + 2 H+ | cytosol | 6.3.5.5 | bvu:BVU_0410 or bvu:BVU_3998 or haxi:HAALTHF_04080n or bvu:BVU_4041 or bvu:BVU_3997 | -
ASPCARBTRANS-RXN | L-Aspartate + Carbamoylphosphate -> Phosphate + H+ + N-Carbamoyl-L-aspartate | cytosol | 2.1.3.2 | - | -
Dihydroorotase | N-Carbamoyl-L-aspartate + H+ <-> H2O + S-Dihydroorotate | cytosol | 3.5.2.3 | bvu:BVU_2258 | -
(S)-Dihydroorotate:Nad+ Oxidoreductase | S-Dihydroorotate + NAD <-> Orotate + NADH + H+ | cytosol | 1.3.1.14, 1.3.3.2 | tsu:Tresu_2513 or bvu:BVU_3309 or mja:MJ_0654 | -
OPRT | PPi + H+ + Orotidylic acid <-> PRPP + Orotate | cytosol | 2.4.2.10 | bvu:BVU_0860 | -
UMP diphosphorylase | Uracil + PRPP -> PPi + H+ + UMP | cytosol | 2.4.2.9 | rue:DT065_05075 or bvu:BVU_0977 | -
Rxnqt-4150 | UMP + H2O -> Uridine + Phosphate | cytosol | 3.1.3.5 | bvu:BVU_0146 or dun:FDZ78_08885 or bvu:BVU_1916 or bvu:BVU_2605 or bvu:BVU_1839 | -
Cytidine Deaminase | H2O + H+ + Cytidine <-> NH3 + Uridine | cytosol | 3.5.4.5 | bvu:BVU_2334 | -
Uridine:Phosphate Alpha-D-Ribosyltransferase | Phosphate + Uridine <-> Uracil + Ribose 1-phosphate | cytosol | 2.4.2.2, 2.4.2.3 | bvu:BVU_3649 | -
deoxyuridine:orthophosphate 2-deoxy-D-ribosyltransferase | Phosphate + Deoxyuridine <-> Uracil + deoxyribose-1-phosphate | cytosol | 2.4.2.1, 2.4.2.23, 2.4.2.3 | bvu:BVU_1602 or bvu:BVU_3649 | -
ITP:uridine 5'-phosphotransferase | ITP + Uridine <-> H+ + IDP + UMP | cytosol | 2.7.1.48 | bvu:BVU_1422 or bvu:BVU_2358 | -
ITP:cytidine 5'-phosphotransferase | ITP + Cytidine <-> CMP + H+ + IDP | cytosol | 2.7.1.48 | bvu:BVU_1422 or bvu:BVU_2358 | -
Ump Kinase | ATP + H+ + UMP <-> ADP + UDP | cytosol | 2.7.4.14, 2.7.4.22, 2.7.4.4 | bvu:BVU_1937 or bvu:BVU_1873 or eel:EUBELI_01147 | -
dUTP:uridine 5'-phosphotransferase | Uridine + dUTP <-> H+ + UMP + dUDP | cytosol | 2.7.1.48 | bvu:BVU_1422 or bvu:BVU_2358 | -
dGTP:uridine 5'-phosphotransferase | dGTP + Uridine <-> H+ + UMP + dGDP | cytosol | 2.7.1.48 | bvu:BVU_1422 or bvu:BVU_2358 | -
GTP:uridine 5'-phosphotransferase | GTP + Uridine <-> GDP + H+ + UMP | cytosol | 2.7.1.48 | bvu:BVU_1422 or bvu:BVU_2358 | -
UTP:uridine 5'-phosphotransferase | UTP + Uridine <-> UDP + H+ + UMP | cytosol | 2.7.1.48 | bvu:BVU_1422 or bvu:BVU_2358 | -
dCTP:uridine 5'-phosphotransferase | Uridine + dCTP <-> H+ + UMP + dCDP | cytosol | 2.7.1.48 | bvu:BVU_1422 or bvu:BVU_2358 | -
dTTP:uridine 5'-phosphotransferase | Uridine + TTP <-> H+ + UMP + dTDP | cytosol | 2.7.1.48 | bvu:BVU_1422 or bvu:BVU_2358 | -
ATP:uridine 5'-phosphotransferase | ATP + Uridine <-> ADP + H+ + UMP | cytosol | 2.7.1.48 | bvu:BVU_1422 or bvu:BVU_2358 | -
dATP:uridine 5'-phosphotransferase | dATP + Uridine <-> H+ + UMP + dADP | cytosol | 2.7.1.48 | bvu:BVU_1422 or bvu:BVU_2358 | -
dATP:cytidine 5'-phosphotransferase | dATP + Cytidine <-> CMP + H+ + dADP | cytosol | 2.7.1.48 | bvu:BVU_1422 or bvu:BVU_2358 | -
Dtdp Phosphotransferase | dTDP + ATP <-> ADP + TTP | cytosol | 2.7.4.6 | bvu:BVU_0470 | -
dTTP:cytidine 5'-phosphotransferase | TTP + Cytidine <-> CMP + H+ + dTDP | cytosol | 2.7.1.48 | bvu:BVU_1422 or bvu:BVU_2358 | -
ATP:dTMP phosphotransferase | ATP + H+ + dTMP <-> ADP + dTDP | cytosol | 2.7.4.12, 2.7.4.13, 2.7.4.9 | - | -
Dcdp Phosphotransferase | dCDP + ATP <-> dCTP + ADP | cytosol | 2.7.4.6 | bvu:BVU_0470 | -
dCTP:cytidine 5'-phosphotransferase | dCTP + Cytidine <-> CMP + H+ + dCDP | cytosol | 2.7.1.48 | bvu:BVU_1422 or bvu:BVU_2358 | -
Cytidylate Kinase | ATP + H+ + dCMP <-> ADP + dCDP | cytosol | 2.7.4.14, 2.7.4.25 | bvu:BVU_1937 or eel:EUBELI_01147 | -
dGTP:cytidine 5'-phosphotransferase | dGTP + Cytidine <-> CMP + H+ + dGDP | cytosol | 2.7.1.48 | bvu:BVU_1422 or bvu:BVU_2358 | -
Dudp Phosphotransferase | dUDP + ATP <-> dUTP + ADP | cytosol | 2.7.4.6 | bvu:BVU_0470 | -
Dutp Pyrophosphatase | H2O + dUTP -> PPi + 2 H+ + dUMP | cytosol | 3.6.1.19, 3.6.1.23 | bvu:BVU_1409 or bvu:BVU_1146 or bvu:BVU_2575 | -
5'-Nucleotidase (Dump) | dUMP + H2O -> Deoxyuridine + Phosphate | cytosol | 3.1.3.5 | bvu:BVU_0146 or dun:FDZ78_08885 or bvu:BVU_1916 or bvu:BVU_2605 or bvu:BVU_1839 | -
ATP:deoxyuridine 5'-phosphotransferase | ATP + Deoxyuridine <-> ADP + H+ + dUMP | cytosol | 2.7.1.21 | bvu:BVU_1836 | -
5,10-Methylenetetrahydrofolate:dUMP C-methyltransferase | 5-10-Methylenetetrahydrofolate + dUMP -> dTMP + Dihydrofolate | cytosol | 2.1.1.45 | bvu:BVU_1950 | -
5'-nucleotidase (dTMP) | dTMP + H2O -> Thymidine + Phosphate | cytosol | 3.1.3.35, 3.1.3.5 | bvu:BVU_0146 or dun:FDZ78_08885 or bvu:BVU_1916 or bvu:BVU_2605 or bvu:BVU_1839 | -
ATP:thymidine 5'-phosphotransferase | Thymidine + ATP <-> dTMP + ADP + H+ | cytosol | 2.7.1.21 | bvu:BVU_1836 | -
Dcmp Aminohydrolase | H2O + H+ + dCMP <-> NH3 + dUMP | cytosol | 3.5.4.12 | bvu:BVU_2625 | -
Deoxycytidine aminohydrolase | H2O + H+ + Deoxycytidine <-> NH3 + Deoxyuridine | cytosol | 3.5.4.14, 3.5.4.5 | bvu:BVU_2334 | -
dUTP:cytidine 5'-phosphotransferase | dUTP + Cytidine <-> CMP + H+ + dUDP | cytosol | 2.7.1.48 | bvu:BVU_1422 or bvu:BVU_2358 | -
Dihydroorotate Dehydrogenase (Ambiguous) | O2 + S-Dihydroorotate -> H2O2 + Orotate | cytosol | 1.3.3.1, 1.3.98.1 | bvu:BVU_3869 | -
Thioredoxin Reductase (Nadph) | trdox + NADPH + H+ <-> trdrd + NADP | cytosol | 1.6.4.5, 1.8.1.9 | mhad:B586_13235 or goq:ACH46_10195 or mhad:B586_16720 or tpt:Tpet_0058 or tfa:BW733_11380 or bvu:BVU_3628 or mkr:MKOR_10210 | -
5'-Nucleotidase (Dcmp) | dCMP + H2O -> Deoxycytidine + Phosphate | cytosol | 3.1.3.-, 3.1.3.5 | bvu:BVU_0146 or dun:FDZ78_08885 or bvu:BVU_1916 or bvu:BVU_2605 or bvu:BVU_1839 | -
Cytidine-5'-Monophosphate Phosphohydrolase | H2O + CMP -> Phosphate + Cytidine | cytosol | 3.1.3.5, 3.1.3.91 | bvu:BVU_0146 or dun:FDZ78_08885 or bvu:BVU_1916 or bvu:BVU_2605 or bvu:BVU_1839 | -
ATP:cytidine 5'-phosphotransferase | Cytidine + ATP <-> CMP + ADP + H+ | cytosol | 2.7.1.-, 2.7.1.213, 2.7.1.48 | mfc:BRM9_1693 or bvu:BVU_1422 or bvu:BVU_2358 | -
UTP:cytidine 5'-phosphotransferase | UTP + Cytidine <-> UDP + CMP + H+ | cytosol | 2.7.1.48 | bvu:BVU_1422 or bvu:BVU_2358 | -
GTP:cytidine 5'-phosphotransferase | GTP + Cytidine <-> GDP + CMP + H+ | cytosol | 2.7.1.-, 2.7.1.48 | bvu:BVU_1422 or bvu:BVU_2358 | -
ATP:UDP phosphotransferase | ATP + UDP <-> ADP + UTP | cytosol | 2.7.4.6 | bvu:BVU_0470 | -
CTP synthase | H2O + ATP + L-Glutamine + UTP -> ADP + Phosphate + L-Glutamate + CTP + 2 H+ | cytosol | 6.3.4.2 | bvu:BVU_3353 or hhm:BN341_18130 | -
ATP:CDP phosphotransferase | ATP + CDP <-> ADP + CTP | cytosol | 2.7.4.6 | bvu:BVU_0470 | -
Utp:Ammonia Ligase (Adp-Forming) | ATP + NH3 + UTP -> ADP + Phosphate + CTP + 2 H+ | cytosol | 6.3.4.2 | bvu:BVU_3353 or hhm:BN341_18130 | -
Atp:2'-Deoxy-5-Hydroxymethylcytidine-5'-Diphosphate Phosphotransferase | 2'-Deoxy-5-hydroxymethylcytidine-5'-diphosphate + ATP <-> 2'-Deoxy-5-hydroxymethylcytidine-5'-triphosphate + ADP | cytosol | 2.7.4.6 | bvu:BVU_0470 | -
3-Hydroxypropionate:Nadp+ Oxidoreductase | Hydracrylic acid + NADP <-> 3-Oxopropanoate + NADPH + H+ | cytosol | 1.1.1.-, 1.1.1.298 | bdo:EL88_05375 or std:SPPN_09720 | -
ODCase | Orotidylic acid + H+ -> CO2 + UMP | cytosol | 4.1.1.23 | bvu:BVU_0095 | -
Cytidylate Kinase | ATP + CMP + H+ <-> ADP + CDP | cytosol | 2.7.4.14, 2.7.4.25 | bvu:BVU_1937 or eel:EUBELI_01147 | -
2',3'-Cyclic UMP 3'-nucleotidohydrolase | 2',3'-Cyclic UMP + H2O <-> 3'-UMP + H+ | cytosol | 3.1.4.16 | bvu:BVU_2726 | -
3'-nucleotidase (3'-UMP) | H2O + 3'-UMP -> Phosphate + Uridine | cytosol | 3.1.3.6 | bvu:BVU_2726 | -
2',3'-Cyclic CMP 3'-nucleotidohydrolase | 2',3'-Cyclic CMP + H2O <-> 3'-CMP + H+ | cytosol | 3.1.4.16 | bvu:BVU_2726 | -
3'-nucleotidase (3'-cMP) | H2O + 3'-CMP -> Phosphate + Cytidine | cytosol | 3.1.3.6 | bvu:BVU_2726 | -
5-Methylcytosine aminohydrolase | 5-Methylcytosine + H2O + H+ <-> Thymine + NH3 | cytosol | 3.5.4.1 | loki:Lokiarch_40350 | -
Cytosine aminohydrolase | Cytosine + H2O + H+ -> NH3 + Uracil | cytosol | 3.5.4.1 | loki:Lokiarch_40350 | -

Genes: mfc:BRM9_1693, bvu:BVU_1422, bvu:BVU_2358, bvu:BVU_0410, bvu:BVU_3998, haxi:HAALTHF_04080n, bvu:BVU_4041, bvu:BVU_3997, mhad:B586_13235, goq:ACH46_10195, mhad:B586_16720, tpt:Tpet_0058, tfa:BW733_11380, bvu:BVU_3628, mkr:MKOR_10210, bvu:BVU_0146, dun:FDZ78_08885, bvu:BVU_1916, bvu:BVU_2605, bvu:BVU_1839, bvu:BVU_0470, bvu:BVU_3353, hhm:BN341_18130, bvu:BVU_1602, bvu:BVU_3649, bvu:BVU_1409, bvu:BVU_1146, bvu:BVU_2575, bvu:BVU_1836, tsu:Tresu_2513, bvu:BVU_3309, mja:MJ_0654, bdo:EL88_05375, std:SPPN_09720, bvu:BVU_0095, bvu:BVU_2334, bvu:BVU_1937, eel:EUBELI_01147, bvu:BVU_1873, bvu:BVU_3869, rue:DT065_05075, bvu:BVU_0977, bvu:BVU_2726, bvu:BVU_1950, bvu:BVU_0860, bvu:BVU_2258, bvu:BVU_2625, loki:Lokiarch_40350